Xylan Metabolism in Parabacteroides goldsteinii DSM 19448 WAL 12034
Subsystem of EMBL GEMs Parabacteroides goldsteinii DSM 19448 WAL 12034, a genome-scale metabolic model of Parabacteroides goldsteinii DSM 19448 WAL 12034. It holds 4 reactions and 2 genes.
The model file names no subsystems; reactions are grouped by the subsystem or pathway that their identifiers have in BiGG, VMH, KEGG or MetaCyc, so a group may be only a fragment of its pathway.

- H2O + Xylan (4 backbone units, 1 glcur side chain) <=> D-Glucuronate + Xylotetraose in the cytosol. Alpha-glucuronidase, de-branching xylan, no gene assigned.
- 3 H2O + Xylotetraose <=> 4 D-Xylose in the cytosol. Exo-xylosidase, encoded by WP_046145929.1 or WP_046146835.1.
- 2 H2O + Xylotriose <=> 3 D-Xylose in the cytosol. Exo-xylosidase, encoded by WP_046145929.1 or WP_046146835.1.
- H2O + Xylobiose <=> 2 D-Xylose in the cytosol. Exo-xylosidase, encoded by WP_046145929.1 or WP_046146835.1.

Genes: WP_046145929.1, WP_046146835.1